L-lysine biosynthesis VI in an organism or community that the file does not name
Subsystem of GCA_900637515.1 (dienerlab/2026_strain_course), a genome-scale metabolic model of an organism or community that the file does not name. It holds 8 reactions and 6 genes.

1. ATP:L-aspartate 4-phosphotransferase, EC 2.7.2.4
   ATP + L-Aspartate <-> ADP + 4-Phospho-L-aspartate  (cytosol)
   Genes: LR134375_1_731
   KEGG R00480; MetaNetX MNXR96085

2. L-Aspartate-4-semialdehyde:NADP+ oxidoreductase (phosphorylating), EC 1.2.1.11
   Phosphate + NADP + L-Aspartate4-semialdehyde <-> H+ + NADPH + 4-Phospho-L-aspartate  (cytosol)
   Genes: LR134375_1_977
   KEGG R02291; MetaNetX MNXR96039

3. L-Aspartate-4-semialdehyde hydro-lyase (adding pyruvate and cyclizing), EC 4.3.3.7
   Pyruvate + L-Aspartate4-semialdehyde -> H2O + H+ + (2S,4S)-4-Hydroxy-2,3,4,5-tetrahydrodipicolinate  (cytosol)
   Genes: LR134375_1_976

4. 2,3,4,5-Tetrahydrodipicolinate:NAD+ oxidoreductase, EC 1.17.1.8
   H+ + NADH + (2S,4S)-4-Hydroxy-2,3,4,5-tetrahydrodipicolinate -> H2O + NAD + tetrahydrodipicolinate  (cytosol)
   Genes: LR134375_1_978

5. LL-2,6-diaminoheptanedioate:2-oxoglutarate aminotransferase, EC 2.6.1.83
   2-Oxoglutarate + LL-2,6-Diaminopimelate <-> H2O + H+ + L-Glutamate + tetrahydrodipicolinate  (cytosol)
   Genes: LR134375_1_306
   KEGG R07613; MetaNetX MNXR97144

6. 2,3,4,5-Tetrahydrodipicolinate:NADP+ oxidoreductase, EC 1.17.1.8
   H+ + NADPH + (2S,4S)-4-Hydroxy-2,3,4,5-tetrahydrodipicolinate -> H2O + NADP + tetrahydrodipicolinate  (cytosol)
   Genes: LR134375_1_978

7. LL-2,6-Diaminoheptanedioate 2-epimerase, EC 5.1.1.7
   LL-2,6-Diaminopimelate <-> meso-2,6-Diaminopimelate  (cytosol)
   Genes: LR134375_1_1634
   KEGG R02735; MetaNetX MNXR97143

8. meso-2,6-diaminoheptanedioate carboxy-lyase (L-lysine-forming), EC 4.1.1.20
   H+ + meso-2,6-Diaminopimelate -> CO2 + L-Lysine  (cytosol)
   KEGG R00451; MetaNetX MNXR97141